MetaCyc:trans-zeatin biosynthesis in an organism or community that the file does not name
Subsystem of Model Exported from COBRA Toolbox (emilpaulitz/PCM), a genome-scale metabolic model of an organism or community that the file does not name. It holds 3 reactions and 1 gene.

- Adenosine 5-monophosphate + 2 H+, proton + Dimethylallyl_diphosphate -> Diphosphate, Pyrophosphate + N6-Prenyladenosine 5'-phosphate in the chloroplast. 2-isopentenyl-diphosphate:AMP delta2-isopentenyltransferase (EC 2.5.1.27), no gene assigned.
- Adenosine 5-triphosphate + 4 H+, proton + Dimethylallyl_diphosphate -> Diphosphate, Pyrophosphate + N6-Prenyladenosine 5'-triphosphate in the chloroplast. dimethylallyl-diphosphate:ATP dimethylallyltransferase (EC 2.5.1.112), encoded by ATZin9_1G32960.
- Adenosine 5-diphosphate + 3 H+, proton + Dimethylallyl_diphosphate -> Diphosphate, Pyrophosphate + N6-Prenyladenosine 5'-diphosphate in the chloroplast. dimethylallyl-diphosphate:ADP dimethylallyltransferase (EC 2.5.1.112), encoded by ATZin9_1G32960.